One subsystem of Path2Models BMID000000141173, a genome-scale metabolic model of Methanococcus voltae (strain ATCC BAA-1334 / A3): 2 reactions and 2 genes.
The model assigns no subsystems; reactions are grouped by the KEGG pathway of their KEGG reaction, so a group may be only a fragment of its pathway. Arrows are two-way because the pipeline did not curate directions.

- 2-oxoglutarate + L-phenylalanine <=> keto-phenylpyruvate + L-glutamate in the intracellular. L-Phenylalanine:2-oxoglutarate aminotransferase (EC 2.6.1.1, 2.6.1.24, 2.6.1.42, 2.6.1.5, 2.6.1.57, 2.6.1.58, 2.6.1.60, 2.6.1.7, 2.6.1.9), encoded by Mvol_0212 or Mvol_0758.
- pyruvate + L-phenylalanine <=> keto-phenylpyruvate + L-alanine zwitterion in the intracellular. L-phenylalanine:pyruvate aminotransferase (EC 2.6.1.58), encoded by Mvol_0212 or Mvol_0758.

Genes: Mvol_0212, Mvol_0758

Subsystem: Tropane, piperidine and pyridine alkaloid biosynthesis